L-isoleucine biosynthesis V in an organism or community that the file does not name
Subsystem of MGYG000308428.gff (ParkinsonLab/ChickenGIT_modeling), a genome-scale metabolic model of an organism or community that the file does not name. It holds 3 reactions.

1. Acetate:CoA ligase (AMP-forming) (rxn00175_c0), EC 6.2.1.1
   ATP + CoA + Acetate → PPi + H+ + AMP + Acetyl-CoA  (cytosol)

2. ATP:acetate adenylyltransferase (rxn00226_c0), EC 6.2.1.1
   ATP + Acetate → PPi + Acetyl adenylate  (cytosol)

3. acetyl adenylate:CoA acetyltransferase (rxn00176_c0), EC 6.2.1.1
   CoA + Acetyl adenylate → H+ + AMP + Acetyl-CoA  (cytosol)